Glycolysis / Gluconeogenesis in an organism or community that the file does not name
Subsystem of bin22.fa_assembly.RAST.mdl (vicru93/Community-scale-metabolic-modelling-in-AD), a genome-scale metabolic model of an organism or community that the file does not name. It holds 12 reactions and 40 genes.
The model file names no subsystems; reactions are grouped by the subsystem or pathway that their identifiers have in BiGG, VMH, KEGG or MetaCyc, so a group may be only a fragment of its pathway.

1. D-Glyceraldehyde-3-phosphate:NAD+ oxidoreductase(phosphorylating) (rxn00781_c0), EC 1.2.1.59, 1.2.1.12
   NAD + Phosphate + Glyceraldehyde3-phosphate ⇌ NADH + H+ + 1,3-Bisphospho-D-glycerate  (cytosol)
   Genes: bin22.fa_assembly.RAST.CDS.2218_mRNA and bin22.fa_assembly.RAST.CDS.2218

2. ATP:3-phospho-D-glycerate 1-phosphotransferase (rxn01100_c0), EC 2.7.2.3
   ATP + 3-Phosphoglycerate ⇌ ADP + 1,3-Bisphospho-D-glycerate  (cytosol)
   Genes: bin22.fa_assembly.RAST.CDS.2217 and bin22.fa_assembly.RAST.CDS.2217_mRNA

3. 3-Phospho-D-glyceroyl phosphate phosphohydrolase (rxn01103_c0), EC 3.6.1.7
   H2O + 1,3-Bisphospho-D-glycerate → Phosphate + H+ + 3-Phosphoglycerate  (cytosol)
   Genes: bin22.fa_assembly.RAST.CDS.934

4. 2-Phospho-D-glycerate 2,3-phosphomutase (rxn01106_c0), EC 5.4.2.12, 5.4.2.1, 5.4.2.11
   2-Phospho-D-glycerate ⇌ 3-Phosphoglycerate  (cytosol)
   Genes: bin22.fa_assembly.RAST.CDS.2215 and bin22.fa_assembly.RAST.CDS.2215_mRNA

5. D-glyceraldehyde-3-phosphate aldose-ketose-isomerase (rxn00747_c0), EC 5.3.1.1
   Glyceraldehyde3-phosphate ⇌ Glycerone-phosphate  (cytosol)
   Genes: bin22.fa_assembly.RAST.CDS.2216_mRNA and bin22.fa_assembly.RAST.CDS.2216

6. Ethanol:NAD+ oxidoreductase (rxn00543_c0), EC 1.1.1.1, 1.1.1.71
   NAD + Ethanol ⇌ NADH + H+ + Acetaldehyde  (cytosol)
   Genes: bin22.fa_assembly.RAST.CDS.2853 and bin22.fa_assembly.RAST.CDS.2853_mRNA

7. 2-phospho-D-glycerate hydro-lyase (phosphoenolpyruvate-forming) (rxn00459_c0), EC 4.2.1.11
   2-Phospho-D-glycerate ⇌ H2O + Phosphoenolpyruvate  (cytosol)
   Genes: bin22.fa_assembly.RAST.CDS.2214 and bin22.fa_assembly.RAST.CDS.2214_mRNA

8. ATP:pyruvate 2-O-phosphotransferase (rxn00148_c0), EC 2.7.1.40
   ADP + Phosphoenolpyruvate + H+ → ATP + Pyruvate  (cytosol)
   Genes: bin22.fa_assembly.RAST.CDS.17 and bin22.fa_assembly.RAST.CDS.17_mRNA

9. pyruvate:thiamin diphosphate acetaldehydetransferase (decarboxylating) (rxn00011_c0), EC 4.1.1.1, 1.2.4.1, 2.2.1.6
   Pyruvate + TPP + H+ → CO2 + 2-Hydroxyethyl-ThPP  (cytosol)
   Genes: bin22.fa_assembly.RAST.CDS.2129 and bin22.fa_assembly.RAST.CDS.2129_mRNA

10. pyruvate:ferredoxin 2-oxidoreductase (CoA-acetylating) (rxn13974_c0), EC 1.2.7.1, 1.2.7.-
   CoA + Pyruvate + 2 Oxidizedferredoxin → CO2 + Acetyl-CoA + H+ + 2 Reducedferredoxin  (cytosol)
   Genes: (bin22.fa_assembly.RAST.CDS.2628 and bin22.fa_assembly.RAST.CDS.389 and bin22.fa_assembly.RAST.CDS.444 and bin22.fa_assembly.RAST.CDS.2629_mRNA and bin22.fa_assembly.RAST.CDS.445_mRNA and bin22.fa_assembly.RAST.CDS.2628_mRNA and bin22.fa_assembly.RAST.CDS.2629 and bin22.fa_assembly.RAST.CDS.2627_mRNA and bin22.fa_assembly.RAST.CDS.442 and bin22.fa_assembly.RAST.CDS.442_mRNA and bin22.fa_assembly.RAST.CDS.444_mRNA and bin22.fa_assembly.RAST.CDS.388_mRNA and bin22.fa_assembly.RAST.CDS.388 and bin22.fa_assembly.RAST.CDS.445 and bin22.fa_assembly.RAST.CDS.2627 and bin22.fa_assembly.RAST.CDS.389_mRNA) or bin22.fa_assembly.RAST.CDS.1832 or (bin22.fa_assembly.RAST.CDS.1832 and bin22.fa_assembly.RAST.CDS.2640)

11. D-glucose-6-phosphate aldose-ketose-isomerase (rxn00558_c0), EC 5.3.1.9
   D-glucose-6-phosphate ⇌ D-fructose-6-phosphate  (cytosol)
   Genes: bin22.fa_assembly.RAST.CDS.1377 or (bin22.fa_assembly.RAST.CDS.1036 and bin22.fa_assembly.RAST.CDS.1036_mRNA)

12. ATP:alpha-D-glucose 6-phosphotransferase (rxn15249_c0), EC 2.7.1.1, 2.7.1.2
   ATP + ALPHA-D-GLUCOSE ⇌ ADP + H+ + 6-O-phosphonato-alpha-D-glucopyranose  (cytosol)
   Genes: bin22.fa_assembly.RAST.CDS.1227 and bin22.fa_assembly.RAST.CDS.1227_mRNA

Genes: bin22.fa_assembly.RAST.CDS.17, bin22.fa_assembly.RAST.CDS.17_mRNA, bin22.fa_assembly.RAST.CDS.2218_mRNA, bin22.fa_assembly.RAST.CDS.2218, bin22.fa_assembly.RAST.CDS.2216_mRNA, bin22.fa_assembly.RAST.CDS.2216, bin22.fa_assembly.RAST.CDS.2217, bin22.fa_assembly.RAST.CDS.2217_mRNA, bin22.fa_assembly.RAST.CDS.2215, bin22.fa_assembly.RAST.CDS.2215_mRNA, bin22.fa_assembly.RAST.CDS.934, bin22.fa_assembly.RAST.CDS.2853, bin22.fa_assembly.RAST.CDS.2853_mRNA, bin22.fa_assembly.RAST.CDS.2129, bin22.fa_assembly.RAST.CDS.2129_mRNA, bin22.fa_assembly.RAST.CDS.2214, bin22.fa_assembly.RAST.CDS.2214_mRNA, bin22.fa_assembly.RAST.CDS.1377, bin22.fa_assembly.RAST.CDS.1036, bin22.fa_assembly.RAST.CDS.1036_mRNA, bin22.fa_assembly.RAST.CDS.2628, bin22.fa_assembly.RAST.CDS.389, bin22.fa_assembly.RAST.CDS.444, bin22.fa_assembly.RAST.CDS.2629_mRNA, bin22.fa_assembly.RAST.CDS.445_mRNA, bin22.fa_assembly.RAST.CDS.2628_mRNA, bin22.fa_assembly.RAST.CDS.2629, bin22.fa_assembly.RAST.CDS.2627_mRNA, bin22.fa_assembly.RAST.CDS.442, bin22.fa_assembly.RAST.CDS.442_mRNA, bin22.fa_assembly.RAST.CDS.444_mRNA, bin22.fa_assembly.RAST.CDS.388_mRNA, bin22.fa_assembly.RAST.CDS.388, bin22.fa_assembly.RAST.CDS.445, bin22.fa_assembly.RAST.CDS.2627, bin22.fa_assembly.RAST.CDS.389_mRNA, bin22.fa_assembly.RAST.CDS.1832, bin22.fa_assembly.RAST.CDS.2640, bin22.fa_assembly.RAST.CDS.1227, bin22.fa_assembly.RAST.CDS.1227_mRNA